Terpenoid backbone biosynthesis in Lactiplantibacillus plantarum
Subsystem of Lactobacillus plantarum strain Lp790 (Tjmoutinho/Lactobacillus), a genome-scale metabolic model of Lactiplantibacillus plantarum. It holds 9 reactions and 11 genes.
The model file names no subsystems; reactions are grouped by the subsystem or pathway that their identifiers have in BiGG, VMH, KEGG or MetaCyc, so a group may be only a fragment of its pathway.

- ATP + Mevalonic acid <=> ADP + H+ + 5-phosphomevalonate in the cytosol. ATP:(R)-mevalonate 5-phosphotransferase (EC 2.7.1.36), encoded by 1590_._483_._peg_._2792 or 1590_._483_._peg_._1739.
- ATP + H+ + 5-phosphomevalonate <=> ADP + 5-diphosphomevalonate in the cytosol. ATP:(R)-5-phosphomevalonate phosphotransferase (EC 2.7.4.2), encoded by 1590_._483_._peg_._2790.
- ATP + 5-diphosphomevalonate => ADP + Phosphate + CO2 + Isopentenyldiphosphate in the cytosol. ATP:(R)-5-diphosphomevalonate carboxy-lyase (adding ATP; isopentenyl-diphosphate-forming) (EC 4.1.1.33), encoded by 1590_._483_._peg_._2791.
- Isopentenyldiphosphate + Farnesyldiphosphate => PPi + H+ + Geranylgeranyl diphosphate in the cytosol. trans,trans-Farnesyl-diphosphate:isopentenyl-diphosphate farnesyltranstransferase (EC 2.5.1.29), encoded by (1590_._483_._peg_._3054 or 1590_._483_._peg_._3653) or 1590_._483_._peg_._3652.
- Isopentenyldiphosphate <=> DMAPP in the cytosol. Isopentenyl-diphosphate delta3-delta2-isomerase (EC 5.3.3.2), encoded by 1590_._483_._peg_._2789.
- Isopentenyldiphosphate + DMAPP => PPi + H+ + Geranyldiphosphate in the cytosol. Dimethylallyl-diphosphate:isopentenyl-diphosphate (EC 2.5.1.1), encoded by 1590_._483_._peg_._1463.
- Isopentenyldiphosphate + Geranyldiphosphate => PPi + H+ + Farnesyldiphosphate in the cytosol. Geranyl-diphosphate:isopentenyl-diphosphate geranyltrans-transferase (EC 2.5.1.10), encoded by 1590_._483_._peg_._1463 or 1590_._483_._peg_._1463.
- 8 Isopentenyldiphosphate + Farnesyldiphosphate <=> 8 PPi + 8 H+ + Bactoprenyl diphosphate in the cytosol. Undecaprenyl diphosphate synthase (EC 2.5.1.31), encoded by 1590_._483_._peg_._1572.
- 2 NAD + CoA + Mevalonic acid <=> 2 NADH + 2 H+ + HMG-CoA in the cytosol. (R)-Mevalonate:NAD+ oxidoreductase (CoA-acetylating) (EC 1.1.1.88), encoded by 1590_._483_._peg_._1971.